C_beijerinckii_791 (DriesClose/Validation-PaRMMoSaHN): guanosine deoxyribonucleotides de novo biosynthesis II
Organism: an organism or community that the file does not name
21 reactions and 4 genes.

reaction | equation | compartment | EC | gene rule | PMID
rxn00107_c0: ATP:2'-deoxy-5-hydroxymethylcytidine-5'-diphosphate phosphotransferase | ATP + 2'-Deoxy-5-hydroxymethylcytidine-5'-diphosphate <-> ADP + 2'-Deoxy-5-hydroxymethylcytidine-5'-triphosphate | cytosol | 2.7.4.6 | HFBJIN_21775 | -
rxn00117_c0: ATP:UDP phosphotransferase | ATP + UDP <-> ADP + UTP | cytosol | 2.7.4.6 | HFBJIN_21775 | -
rxn90016_c0: Anaerobic Uridine desoxribonucleotide-triphosphate reductase | H+ + Formate + UTP -> H2O + CO2 + dUTP | cytosol | 1.1.98.6 | HFBJIN_00385 | -
rxn01678_c0: ATP:dUDP phosphotransferase | ATP + dUDP <-> ADP + dUTP | cytosol | 2.7.4.6 | HFBJIN_21775 | -
rxn00237_c0: ATP:GDP phosphotransferase | ATP + GDP <-> ADP + GTP | cytosol | 2.7.4.6 | HFBJIN_21775 | -
rxn00238_c0: ATP:nucleoside-diphosphate phosphotransferase | ATP + NDP <-> ADP + NTP | cytosol | 2.7.4.6 | HFBJIN_21775 | -
rxn00409_c0: ATP:CDP phosphotransferase | ATP + CDP <-> ADP + CTP | cytosol | 2.7.4.6 | HFBJIN_21775 | -
rxn90014_c0: Anaerobic Cytosine desoxribonucleotide-triphosphate reductase | H+ + Formate + CTP -> H2O + CO2 + dCTP | cytosol | 1.1.98.6 | HFBJIN_00385 | -
rxn01673_c0: ATP:dCDP phosphotransferase | ATP + dCDP <-> ADP + dCTP | cytosol | 2.7.4.6 | HFBJIN_21775 | -
rxn00515_c0: ATP:IDP phosphotransferase | ATP + IDP <-> ADP + ITP | cytosol | 2.7.4.6 | HFBJIN_21775 | -
rxn01512_c0: ATP:dTDP phosphotransferase | ATP + dTDP <-> ADP + TTP | cytosol | 2.7.4.6 | HFBJIN_21775 | -
rxn02517_c0: ATP:dIDP phosphotransferase | ATP + dIDP <-> ADP + dITP | cytosol | 2.7.4.6 | HFBJIN_21775 | -
rxn90013_c0: Anaerobic Adenosine desoxribonucleotide-triphosphate reductase | H+ + ATP + Formate -> H2O + CO2 + dATP | cytosol | 1.1.98.6 | HFBJIN_00385 | -
rxn00839_c0: ATP:dADP phosphotransferase | ATP + dADP <-> ADP + dATP | cytosol | 2.7.4.6 | HFBJIN_21775 | -
rxn90015_c0: Anaerobic Guanine desoxribonucleotide-triphosphate reductase | H+ + Formate + GTP -> H2O + CO2 + dGTP | cytosol | 1.1.98.6 | HFBJIN_00385 | -
rxn01353_c0: ATP:dGDP phosphotransferase | ATP + dGDP <-> ADP + dGTP | cytosol | 2.7.4.6 | HFBJIN_21775 | -
rxn05231_c0: 2'-Deoxyadenosine 5'-diphosphate:oxidized-thioredoxin 2'-oxidoreductase | ADP + trdrd -> H2O + dADP + trdox | cytosol | 1.17.4.1 | HFBJIN_01145 and HFBJIN_01150 | -
rxn06641_c0: 2'-Deoxyribonucleoside diphosphate:oxidized-thioredoxin 2'-oxidoreductase | H2O + trdox + 2'-Deoxyribonucleoside diphosphate <-> trdrd + Ribonucleoside diphosphate | cytosol | 1.17.4.1 | HFBJIN_01145 and HFBJIN_01150 | -
rxn05233_c0: 2'-Deoxyguanosine 5'-diphosphate:oxidized-thioredoxin 2'-oxidoreductase | GDP + trdrd -> H2O + dGDP + trdox | cytosol | 1.17.4.1 | HFBJIN_01145 and HFBJIN_01150 | -
rxn06075_c0: 2'-Deoxyuridine 5'-diphosphate:oxidized-thioredoxin 2'-oxidoreductase | UDP + trdrd -> H2O + dUDP + trdox | cytosol | 1.17.4.1 | HFBJIN_01145 and HFBJIN_01150 | -
rxn06076_c0: 2'-Deoxycytidine diphosphate:oxidized-thioredoxin 2'-oxidoreductase | CDP + trdrd -> H2O + dCDP + trdox | cytosol | 1.17.4.1 | HFBJIN_01145 and HFBJIN_01150 | -

Genes: HFBJIN_21775, HFBJIN_01145, HFBJIN_01150, HFBJIN_00385